Path2Models BMID000000141915: Benzoxazinoid biosynthesis
Organism: Lactobacillus plantarum (strain JDM1)
1 reaction and 3 genes.
The model assigns no subsystems; reactions are grouped by the KEGG pathway of their KEGG reaction, so a group may be only a fragment of its pathway. Arrows are two-way because the pipeline did not curate directions.

- indole + D-glyceraldehyde 3-phosphate ⇌ (1S,2R)-1-C-(indol-3-yl)glycerol 3-phosphate(2-) in the intracellular. (1S,2R)-1-C-(indol-3-yl)glycerol 3-phosphate D-glyceraldehyde-3-phosphate-lyase (EC 4.1.2.8, 4.2.1.20), encoded by JDM1_1393 or MetaCyc_GHFY_1432_MONOMER or MetaCyc_GHFY_1433_MONOMER.